Pyruvate metabolism in Klebsiella pneumoniae VAKPC280
Subsystem of AGORA2 Klebsiella pneumoniae VAKPC280, a genome-scale metabolic model of Klebsiella pneumoniae VAKPC280, version 2.01. It holds 38 reactions and 89 genes.
Reactions are grouped by the subsystem they have in other AGORA2 strains.

1. S-(2-Hydroxyacyl)glutathione hydrolase (2HAGH)
   Water + S-(2-Hydroxyacyl)glutathione <-> 2-Hydroxy carboxylate + Reduced glutathione  (cytoplasm)
   Genes: WP_002916589.1

2. Lactoylglutathione Lyase (LGTHL), EC 4.4.1.5
   Reduced glutathione + methylglyoxal -> (R)-S-lactoylglutathionate(1-)  (cytoplasm)
   Genes: HK41_RS11350 or WP_002907764.1

3. Hydroxyacylglutathione Hydrolase (GLYOX), EC 3.1.2.6
   Water + (R)-S-lactoylglutathionate(1-) -> Reduced glutathione + proton + D-lactate  (cytoplasm)
   Genes: HK41_RS02510 or WP_004152035.1 or WP_002916589.1

4. D-Lactate dehydrogenase irreversible (D_LACD), EC 1.1.2.4, 1.1.2.5
   2 Ferricytochrome c + D-lactate -> 2 Ferrocytochrome C + 2 proton + Pyruvate  (cytoplasm)
   Genes: HK41_RS09815 or HK41_RS02140 or WP_002912827.1

5. 2-aceto-2-hydroxybutanoate synthase (ACHBS), EC 2.2.1.6
   2-Oxobutanoate + proton + Pyruvate -> (S)-2-Aceto-2-hydroxybutanoate + Carbon dioxide  (cytoplasm)
   Genes: WP_004151180.1 or WP_002915043.1

6. acetylenedicarboxylate carboxy-lyase (pyruvate-forming) (ACTLDCCL)
   Acetylenedicarboxylate + Water + proton <-> Carbon dioxide + Pyruvate  (cytoplasm)
   Genes: WP_002915869.1

7. 4-hydroxy-2-oxohexanoate pyruvate-lyase (propanal-forming) (HOHPL)
   Propanal + Pyruvate <-> 4-Hydroxy-2-oxohexanoate  (cytoplasm)
   Genes: HK41_RS20210 or WP_004151836.1

8. D-Lactate Dehydrogenase (LDH_D), EC 1.1.1.28
   D-lactate + Nicotinamide adenine dinucleotide <-> proton + Nicotinamide adenine dinucleotide - reduced + Pyruvate  (cytoplasm)
   Genes: HK41_RS02140 or WP_002912827.1 or HK41_RS09815 or HK41_RS09815 or WP_002912827.1 or HK41_RS02140

9. pyruvate formate lyase (PFL), EC 2.3.1.54
   Coenzyme A + Pyruvate -> Acetyl-CoA + Formate  (cytoplasm)
   Genes: HK41_RS03965 or HK41_RS02650 or HK41_RS09175 or HK41_RS14440 or HK41_RS03970 or HK41_RS14435

10. acetaldehyde dehydrogenase (acetylating) (ACALD), EC 1.2.1.10
   Acetaldehyde + Coenzyme A + Nicotinamide adenine dinucleotide <-> Acetyl-CoA + proton + Nicotinamide adenine dinucleotide - reduced  (cytoplasm)
   Genes: HK41_RS12900 or HK41_RS10730 or WP_002908597.1

11. Acetyl-CoA:carbon-dioxide ligase (ADP-forming) (ACCOACL), EC 6.4.1.2
   Acetyl-CoA + Carboxybiotin-carboxyl-carrier protein -> Holocarboxylase (biotin covalent bound to Lys residue of apoC) + Malonyl-CoA  (cytoplasm)
   Genes: HK41_RS25395 and HK41_RS00260

12. Pyruvate-flavodoxin oxidoreductase (EC 1.2.7.-) (POR4), EC 1.2.7.1
   Acetyl-CoA + Carbon dioxide + Reduced ferredoxin <-> Coenzyme A + Oxidized ferredoxin + proton + Pyruvate  (cytoplasm)
   Genes: HK41_RS09805

13. pyruvate oxidase (POX), EC 1.2.2.2
   Water + Pyruvate + Ubiquinone-8 -> Acetate + Carbon dioxide + Ubiquinol-8  (cytoplasm)
   Genes: HK41_RS18400

14. acetate kinase (ACKr), EC 2.7.2.1
   Acetate + ATP <-> Acetyl phosphate + ADP  (cytoplasm)
   Genes: HK41_RS00365 or HK41_RS09170 or WP_002913195.1 or HK41_RS09170 or WP_002915859.1

15. acylphosphatase (2) (ACYP_2), EC 3.6.1.7
   Acetyl phosphate + Water -> Acetate + proton + hydrogenphosphate  (cytoplasm)
   Genes: HK41_RS03840

16. phosphotransacetylase (PTAr), EC 2.3.1.8
   Acetyl-CoA + hydrogenphosphate <-> Acetyl phosphate + Coenzyme A  (cytoplasm)
   Genes: WP_002913722.1 or WP_002913196.1 or HK41_RS00360

17. pyruvate decarboxylase (PYRDC), EC 4.1.1.1
   proton + Pyruvate -> Acetaldehyde + Carbon dioxide  (cytoplasm)
   Genes: HK41_RS00090 or HK41_RS00090

18. pyruvate oxidase (PYROX), EC 1.2.3.3
   proton + O2 + hydrogenphosphate + Pyruvate -> Acetyl phosphate + Carbon dioxide + Hydrogen peroxide  (cytoplasm)
   Genes: WP_002896406.1

19. Formate-hydrogen lyase (FHL), EC 1.2.1.2, 1.12.1.2
   Formate + proton -> Carbon dioxide + Hydrogen  (cytoplasm)

20. D-lactate dehydrogenase (LDH_D2), EC 1.1.2.4
   D-lactate + Ubiquinone-8 -> Pyruvate + Ubiquinol-8  (cytoplasm)
   Genes: HK41_RS09815 or WP_002912827.1 or HK41_RS02140

21. L-Citramalyl-CoA hydro-lyase (3SCITMCOAHL)
   (3S)-citramalyl-CoA(5-) <-> Water + itaconyl-CoA(5-)  (cytoplasm)
   Genes: HK41_RS18935

22. aldehyde dehydrogenase (aminoacetaldehyde, nad[c]) (AACGLYDH), EC 1.2.1.3
   Aminoacetaldehyde + Water + Nicotinamide adenine dinucleotide <-> Glycine + 2 proton + Nicotinamide adenine dinucleotide - reduced  (cytoplasm)
   Genes: WP_002915818.1 or WP_002901243.1 or HK41_RS23580 or HK41_RS12270 or WP_004151035.1 or WP_004151779.1 or WP_004151810.1 or WP_004151568.1 or HK41_RS08410 or WP_004150814.1 or WP_004152003.1

23. acetoin dehydrogenase (ACTD), EC 1.1.1.5
   (R)-Acetoin + Nicotinamide adenine dinucleotide -> Diacetyl + proton + Nicotinamide adenine dinucleotide - reduced  (cytoplasm)
   Genes: HK41_RS11015

24. (R)-Acetoin racemase (ACTNR)
   (R)-Acetoin <-> (S)-Acetoin  (cytoplasm)
   Genes: WP_002920259.1 or HK41_RS17575 or HK41_RS22540 or HK41_RS21195

25. 2-Oxogluterate synthase (AKGS), EC 1.2.4.2, 1.8.1.4, 2.3.1.61
   Carbon dioxide + Nicotinamide adenine dinucleotide - reduced + Succinyl-CoA -> 2-Oxoglutarate + Coenzyme A + Nicotinamide adenine dinucleotide  (cytoplasm)
   Genes: HK41_RS05725 or HK41_RS05730 or WP_004151782.1

26. alcohol dehydrogenase (glycerol) (ALCD19), EC 1.1.1.1
   D-Glyceraldehyde + proton + Nicotinamide adenine dinucleotide - reduced <-> Glycerol + Nicotinamide adenine dinucleotide  (cytoplasm)
   Genes: WP_002901258.1 or HK41_RS07165 or WP_002901714.1 or HK41_RS0126795 or WP_002886990.1 or HK41_RS13320 or WP_004151585.1 or HK41_RS24060 or WP_002904422.1 or HK41_RS10730 or WP_004151427.1 or HK41_RS19925 or WP_004151164.1

27. alcohol dehydrogenase Propanal (ALCDPPAL)
   proton + Nicotinamide adenine dinucleotide - reduced + Propanal <-> Nicotinamide adenine dinucleotide + 1-Propanol  (cytoplasm)
   Genes: WP_004150927.1 or HK41_RS13760

28. Dihydroxyacetone phosphotransferase (DHAPT), EC 2.7.1.121
   glycerone + Phosphoenolpyruvate -> Dihydroxyacetone phosphate + Pyruvate  (cytoplasm)
   Genes: HK41_RS13720 or HK41_RS13720 or HK41_RS13720 or HK41_RS13725 or HK41_RS13720 or HK41_RS13730

29. Methylglyoxal Synthase (MGSA), EC 4.2.3.3
   Dihydroxyacetone phosphate -> methylglyoxal + hydrogenphosphate  (cytoplasm)
   Genes: WP_002898432.1 or HK41_RS03810

30. 2-Hydroxyethylenedicarboxylate hydro-lyase (HEDCHL)
   enol-Oxaloacetate <-> Acetylenedicarboxylate + Water  (cytoplasm)
   Genes: WP_002915869.1

31. Lactaldehyde Dehydrogenase (LCADi), EC 1.2.1.22
   Water + (S)-lactaldehyde + Nicotinamide adenine dinucleotide -> 2 proton + L-lactate + Nicotinamide adenine dinucleotide - reduced  (cytoplasm)
   Genes: HK41_RS06470 or HK41_RS10030

32. S lactate acetaldehyde lyase formate forming (LACL)
   L-lactate -> Acetaldehyde + Formate  (cytoplasm)
   Genes: HK41_RS22550 or HK41_RS15900

33. L-Lactate dehydrogenase, irreversible (L_LACD)
   2 Ferricytochrome c + L-lactate -> 2 Ferrocytochrome C + 2 proton + Pyruvate  (cytoplasm)
   Genes: HK41_RS07550 or HK41_RS20060 or WP_002904491.1 or HK41_RS13340

34. L-Lactate dehydrogenase (ubiquinone) (L_LACD2), EC 1.1.2.3
   L-lactate + Ubiquinone-8 -> Pyruvate + Ubiquinol-8  (cytoplasm)
   Genes: HK41_RS07550 or HK41_RS13340 or HK41_RS20060 or WP_002904491.1

35. L-Lactate dehydrogenase (menaquinone) (L_LACD3), EC 1.1.2.3
   L-lactate + Menaquinone 8 -> Menaquinol 8 + Pyruvate  (cytoplasm)
   Genes: HK41_RS07550 or HK41_RS13340 or HK41_RS20060 or WP_002904491.1

36. Lactaldehyde reductase (glycolaldehyde) (LCAR2)
   glycolaldehyde + proton + Nicotinamide adenine dinucleotide - reduced <-> 1,2-Ethanediol + Nicotinamide adenine dinucleotide  (cytoplasm)
   Genes: HK41_RS18220 or WP_004151075.1 or WP_002882871.1

37. Malic Enzyme (NADP) (ME2), EC 1.1.1.40
   L-malate + Nicotinamide adenine dinucleotide phosphate -> Carbon dioxide + Nicotinamide adenine dinucleotide phosphate - reduced + Pyruvate  (cytoplasm)
   Genes: HK41_RS12860

38. phosphoenolpyruvate carboxylase (PPC), EC 4.1.1.31
   Carbon dioxide + Water + Phosphoenolpyruvate -> proton + Oxaloacetate + hydrogenphosphate  (cytoplasm)
   Genes: WP_004151857.1 or HK41_RS06655